A KEGG organism pathway
Organism: Mesomycoplasma hyorhinis DBS 1050 (Prokaryotes > Bacteria > Mycoplasmatota > Mesomycoplasma)
Derived from the reference map by orthology, which does not show that the pathway is active here.

## Reaction sequence 1
1. Glycerone phosphate <=> D-Glyceraldehyde 3-phosphate. D-Glyceraldehyde 3-phosphate <=> Glycerone phosphate (R01015, EC 5.3.1.1). Catalysed by triosephosphate isomerase (TIM): tpiA (Q453_0177).
2. D-Glyceraldehyde 3-phosphate <=> 3-Phospho-D-glyceroyl phosphate. D-Glyceraldehyde 3-phosphate + Orthophosphate + NAD+ <=> 3-Phospho-D-glyceroyl phosphate + NADH + H+ (R01061, EC 1.2.1.12). Catalysed by glyceraldehyde 3-phosphate dehydrogenase (phosphorylating): gap (Q453_0721).
3. 3-Phospho-D-glyceroyl phosphate <=> 3-Phospho-D-glycerate. ATP + 3-Phospho-D-glycerate <=> ADP + 3-Phospho-D-glyceroyl phosphate (R01512, EC 2.7.2.3). Catalysed by phosphoglycerate kinase: pgk (Q453_0490).
4. 3-Phospho-D-glycerate <=> 2-Phospho-D-glycerate. 2-Phospho-D-glycerate <=> 3-Phospho-D-glycerate (R01518, EC 5.4.2.12). Catalysed by 2,3-bisphosphoglycerate-independent phosphoglycerate mutase: gpmI (Q453_0695).
5. 2-Phospho-D-glycerate <=> Phosphoenolpyruvate. 2-Phospho-D-glycerate <=> Phosphoenolpyruvate + H2O (R00658, EC 4.2.1.11). Catalysed by enolase 1/2/3: eno (Q453_0533).
6. Phosphoenolpyruvate => Pyruvate. ATP + Pyruvate <=> ADP + Phosphoenolpyruvate (R00200, EC 2.7.1.40). Catalysed by pyruvate kinase: pyk (Q453_0575).

## Reaction sequence 2 (genes listed for only part of it)
1. D-Fructose 6-phosphate + D-Glyceraldehyde 3-phosphate <=> D-Erythrose 4-phosphate + D-Xylulose 5-phosphate (R01067, EC 2.2.1.1). Catalysed by transketolase: tkt (Q453_0238).
2. D-Erythrose 4-phosphate + D-Fructose 6-phosphate <=> Sedoheptulose 7-phosphate + D-Glyceraldehyde 3-phosphate. Reaction R08575. No gene is listed for this step.
3. Sedoheptulose 7-phosphate + D-Glyceraldehyde 3-phosphate <=> D-Ribose 5-phosphate + D-Xylulose 5-phosphate (R01641, EC 2.2.1.1). Catalysed by transketolase: tkt.
4. D-Xylulose 5-phosphate <=> D-Ribulose 5-phosphate. D-Ribulose 5-phosphate <=> D-Xylulose 5-phosphate (R01529, EC 5.1.3.1). Catalysed by ribulose-phosphate 3-epimerase: rpe (Q453_0469).
5. D-Ribulose 5-phosphate <=> D-Ribose 5-phosphate. D-Ribose 5-phosphate <=> D-Ribulose 5-phosphate (R01056, EC 5.3.1.6). Catalysed by ribose 5-phosphate isomerase B: rpiB (Q453_0748).

## Reaction sequence 3 (genes listed for only part of it)
1. D-Ribulose 5-phosphate + Formaldehyde <=> D-arabino-Hex-3-ulose 6-phosphate. Reaction R05338. No gene is listed for this step.
2. D-arabino-Hex-3-ulose 6-phosphate <=> D-Fructose 6-phosphate. Reaction R05339. No gene is listed for this step.
3. D-Fructose 6-phosphate <=> D-Fructose 1,6-bisphosphate. ATP + D-Fructose 6-phosphate <=> ADP + D-Fructose 1,6-bisphosphate (R00756, EC 2.7.1.11). Catalysed by 6-phosphofructokinase 1: pfkA (Q453_0625).
4. D-Fructose 1,6-bisphosphate <=> D-Glyceraldehyde 3-phosphate. D-Fructose 1,6-bisphosphate <=> Glycerone phosphate + D-Glyceraldehyde 3-phosphate (R01068, EC 4.1.2.13). Catalysed by fructose-bisphosphate aldolase, class II: fba (Q453_0104).

## Further reactions
* L-Methionine => S-Adenosyl-L-methionine. Orthophosphate + Diphosphate + S-Adenosyl-L-methionine <=> ATP + L-Methionine + H2O (R00177, EC 2.5.1.6). Catalysed by S-adenosylmethionine synthetase: metK (Q453_0364).
* S-Adenosyl-L-homocysteine => S-Ribosyl-L-homocysteine. S-Adenosyl-L-homocysteine + H2O <=> S-Ribosyl-L-homocysteine + Adenine (R00194, EC 3.2.2.9). Catalysed by adenosylhomocysteine nucleosidase: pfs (Q453_0316).
* D-Ribose 5-phosphate => 5-Phospho-alpha-D-ribose 1-diphosphate. ATP + D-Ribose 5-phosphate <=> AMP + 5-Phospho-alpha-D-ribose 1-diphosphate (R01049, EC 2.7.6.1). Catalysed by ribose-phosphate pyrophosphokinase: prs (Q453_0129).
* L-Aspartate => L-Asparagine. ATP + L-Aspartate + Ammonia <=> AMP + Diphosphate + L-Asparagine (R00483, EC 6.3.1.1). Catalysed by aspartate--ammonia ligase: asnA (Q453_0139).
* Glycine <=> L-Serine. 5,10-Methylenetetrahydrofolate + Glycine + H2O <=> Tetrahydrofolate + L-Serine (R00945, EC 2.1.2.1). Catalysed by glycine hydroxymethyltransferase: glyA (Q453_0179).

This pathway is Biosynthesis of amino acids - Mesomycoplasma hyorhinis DBS 1050.
KEGG pathway mhv01230
Class: Pathway map

This map presents a modular architecture of the biosynthesis pathways of twenty amino acids, which may be viewed as consisting of the core part and its extensions. The core part is the KEGG module for conversion of three-carbon compounds from glyceraldehyde-3P to pyruvate, together with the pathways around serine and glycine. This KEGG module is the most conserved one in the KEGG MODULE database and is found in almost all the completely sequenced genomes. The extensions are the pathways containing the reaction modules RM001, RM033, RM032, and RM002 for biosynthesis of branched-chain amino acids (left) and basic amino acids (bottom), and the pathways for biosynthesis of histidine and aromatic amino acids (top right). It is interesting to note that the so-called essential amino acids that cannot be synthesized in human and other organisms generally appear in these extensions. Furthermore, the bottom extension of basic amino acids appears to be most divergent containing multiple pathways for lysine biosynthesis and multiple gene sets for arginine biosynthesis.

## Modules complete in this genome
* Glycolysis, core module involving three-carbon compounds (M00002)
* PRPP biosynthesis, ribose-5P => PRPP (M00005)
